AGORA 1.03 Neisseria mucosa ATCC 25996: Phenylalanine metabolism
Organism: Neisseria mucosa ATCC 25996
12 reactions and 13 genes.

- D-Erythrose 4-phosphate + H2O + Phosphoenolpyruvate → 2-Dehydro-3-deoxy-D-arabino-heptonate 7-phosphate + phosphate in the cytosol. 3-deoxy-D-arabino-heptulosonate 7-phosphate synthetase (EC 2.5.1.54), encoded by g.2185.peg.1698 and unknown gene and g.2185.peg.320.
- 2-Dehydro-3-deoxy-D-arabino-heptonate 7-phosphate → 3-Dehydroquinate + phosphate in the cytosol. 3-dehydroquinate synthase (EC 4.2.3.4), encoded by g.2185.peg.1416.
- 3-Dehydroquinate → 3-Dehydroshikimate + H2O in the cytosol. 3-dehydroquinate dehydratase, irreversible (EC 4.2.1.10), encoded by g.2185.peg.50.
- 3-Dehydroshikimate + H+ + NADPH ⇌ NADP+ + Shikimate in the cytosol. shikimate dehydrogenase (EC 1.1.1.25, 1.1.1.282), encoded by g.2185.peg.2126.
- ATP + Shikimate → ADP + H+ + Shikimate 5-phosphate in the cytosol. shikimate kinase (EC 2.7.1.71), encoded by 546266.6.peg.1943.
- Phosphoenolpyruvate + Shikimate 5-phosphate ⇌ 5-O-(1-Carboxyvinyl)-3-phosphoshikimate + phosphate in the cytosol. 3-phosphoshikimate 1-carboxyvinyltransferase (EC 2.5.1.19), encoded by 546266.6.peg.1162.
- 5-O-(1-Carboxyvinyl)-3-phosphoshikimate → chorismate + phosphate in the cytosol. chorismate synthase (EC 4.2.3.5), encoded by 546266.6.peg.262.
- chorismate → Prephenate in the cytosol. chorismate mutase (EC 5.4.99.5), encoded by 546266.6.peg.132.
- L-Arogenate + Oxaloacetate ⇌ L-aspartate(1-) + Prephenate in the cytosol. L-arogenate:2-oxoglutarate aminotransferase, encoded by 546266.6.peg.1794 or 546266.6.peg.2000 or 546266.6.peg.2404.
- H+ + Prephenate → CO2 + H2O + keto-phenylpyruvate in the cytosol. prephenate dehydratase (EC 4.2.1.51, 4.2.1.91), encoded by 546266.6.peg.132.
- 2-Oxoglutarate + L-phenylalanine ⇌ L-glutamate(1-) + keto-phenylpyruvate in the cytosol. Phenylalanine Transaminase (EC 2.6.1.1, 2.6.1.5, 2.6.1.57), encoded by 546266.6.peg.2404.
- H+ + L-phenylalanine → CO2 + 2-phenylethanaminium in the cytosol. L-Phenylalanine Carboxy-Lyase (EC 4.1.1.28, 4.1.1.53), encoded by g.2185.peg.1883.

Genes: 546266.6.peg.132, 546266.6.peg.262, g.2185.peg.1698, g.2185.peg.320, g.2185.peg.1416, g.2185.peg.50, 546266.6.peg.1794, 546266.6.peg.2000, 546266.6.peg.2404, g.2185.peg.1883, 546266.6.peg.1162, g.2185.peg.2126, 546266.6.peg.1943